One subsystem of E. coli wt5h (JBEI/jqmm), a genome-scale metabolic model of Escherichia coli str. K-12 substr. MG1655: 15 reactions and 18 genes.

- H + 2 Pyruvate → S 2 Acetolactate + CO2 in the cytosol. Acetolactate synthase (EC 2.2.1.6), encoded by (ilvN [b3670] and ilvB [b3671]) or (ilvG [b3767] and ilvG [b3768] and ilvM [b3769]) or (ilvI [b0077] and ilvH [b0078]).
- S 2 Acetolactate + H + Nicotinamide adenine dinucleotide phosphate reduced → R 2 3 Dihydroxy 3 methylbutanoate + NADP+ in the cytosol. KARA1i, encoded by ilvC [b3774].
- R 2 3 Dihydroxy 3 methylbutanoate → 3 Methyl 2 oxobutanoate + H2O in the cytosol. Dihydroxy-acid dehydratase (2,3-dihydroxy-3-methylbutanoate) (EC 4.2.1.9), encoded by ilvD [b3771].
- 3 Methyl 2 oxobutanoate + Acetyl CoA + H2O → 3 Carboxy 3 hydroxy 4 methylpentanoate + CoA + H in the cytosol. 2-isopropylmalate synthase (EC 2.3.3.13), encoded by leuA [b0074].
- 2 Isopropylmaleate + H2O ⇌ 3 Carboxy 3 hydroxy 4 methylpentanoate in the cytosol. 2-isopropylmalate hydratase (EC 4.2.1.33), encoded by leuD [b0071] and leuC [b0072].
- 2 Oxoglutarate + L Valine ⇌ 3 Methyl 2 oxobutanoate + L Glutamate in the cytosol. Valine transaminase (EC 2.6.1.42, 2.6.1.6), encoded by ilvE [b3770].
- 2 Oxoglutarate + L Isoleucine ⇌ S 3 Methyl 2 oxopentanoate + L Glutamate in the cytosol. Isoleucine transaminase (EC 2.6.1.42), encoded by ilvE [b3770].
- 4 Methyl 2 oxopentanoate + L Glutamate → 2 Oxoglutarate + L Leucine in the cytosol. Leucine transaminase (irreversible) (EC 2.6.1.42, 2.6.1.6, 2.6.1.67), encoded by ilvE [b3770] or tyrB [b4054].
- 3 Carboxy 2 hydroxy 4 methylpentanoate + NAD+ → 3 Carboxy 4 methyl 2 oxopentanoate + H + Nicotinamide adenine dinucleotide reduced in the cytosol. 3-isopropylmalate dehydrogenase (EC 1.1.1.85), encoded by leuB [b0073].
- 3 Carboxy 4 methyl 2 oxopentanoate + H → 4 Methyl 2 oxopentanoate + CO2 in the cytosol. 2-Oxo-4-methyl-3-carboxypentanoate decarboxylation (EC 1.1.1.85), encoded by leuB [b0073].
- 3 Carboxy 2 hydroxy 4 methylpentanoate ⇌ 2 Isopropylmaleate + H2O in the cytosol. 3-isopropylmalate dehydratase (EC 4.2.1.33), encoded by leuD [b0071] and leuC [b0072].
- L Threonine → 2 Oxobutanoate + Ammonium in the cytosol. L-threonine deaminase (EC 4.3.1.19), encoded by tdcB [b3117] or sdaA [b1814] or sdaB [b2797] or ilvA [b3772].
- 2 Oxobutanoate + H + Pyruvate → S 2 Aceto 2 hydroxybutanoate + CO2 in the cytosol. 2-aceto-2-hydroxybutanoate synthase (EC 2.2.1.6), encoded by (ilvN [b3670] and ilvB [b3671]) or (ilvG [b3767] and ilvG [b3768] and ilvM [b3769]) or (ilvI [b0077] and ilvH [b0078]).
- S 2 Aceto 2 hydroxybutanoate + H + Nicotinamide adenine dinucleotide phosphate reduced → R 2 3 Dihydroxy 3 methylpentanoate + NADP+ in the cytosol. KARA2i, encoded by ilvC [b3774].
- R 2 3 Dihydroxy 3 methylpentanoate → S 3 Methyl 2 oxopentanoate + H2O in the cytosol. Dihydroxy-acid dehydratase (2,3-dihydroxy-3-methylpentanoate) (EC 4.2.1.9), encoded by ilvD [b3771].

Subsystem: Valine  Leucine  and Isoleucine Metabolism